ecModel (SysBioChalmers/EnzymeConstrained_humanModels): Dietary fiber binding
Organism: Homo sapiens
12 reactions.

reaction | equation | compartment | EC | gene rule | PMID
Binding of Betaglucans with Glycocholate | glycocholate + Beta-Glucans -> Beta Glucan-Glycocholate Complex | extracellular | - | - | -
Binding of Betaglucans with Taurocholate | taurocholate + Beta-Glucans -> Beta Glucan-Taurocholic Acid Complex | extracellular | - | - | -
Binding of Betaglucans with Taurodeoxycholate | Beta-Glucans + taurodeoxycholate -> Beta Glucan-Taurodeoxycholic Acid Complex | extracellular | - | - | -
Binding of Guar Gums with Deoxyxholic Acid | 3alpha,12alpha-dihydroxy-5beta-cholanate + Gums -> Guar Gum-Deoxyxholic Acid Complex | extracellular | - | - | -
Binding of Guar Gums with Glycocholate | glycocholate + Gums -> Guar Gum-Glycocholate Complex | extracellular | - | - | -
Binding of Guar Gums with Taurocholate | taurocholate + Gums -> Guar Gum-Taurocholic Acid Complex | extracellular | - | - | -
Binding of Pectins with Deoxycholic Acid | H+ + 3alpha,12alpha-dihydroxy-5beta-cholanate + Pectin -> Pectin-Deoxycholic Acid Complex | extracellular | - | - | -
Binding of Pectins with Glycocholate | glycocholate + H+ + Pectin -> Pectin-Glycocholate Complex | extracellular | - | - | -
Binding of Pectins with Taurocholate | H+ + taurocholate + Pectin -> Pectin-Taurocholic Acid Complex | extracellular | - | - | -
Binding of Psyllium with Glycocholate | glycocholate + Psyllium -> Psillium-Glycocholic Acid Complex | extracellular | - | - | -
Binding of Psyllium with Taurocholate | taurocholate + Psyllium -> Psyllium-Taurocholic Acid Complex | extracellular | - | - | -
Binding of Psyllium with Taurodeoxycholate | taurodeoxycholate + Psyllium -> Psyllium-Taurodeoxycholic Acid Complex | extracellular | - | - | -